Path2Models BMID000000140619: Biosynthesis of ansamycins
Organism: Bacillus cereus F837/76
1 reaction and 2 genes.
The model assigns no subsystems; reactions are grouped by the KEGG pathway of their KEGG reaction, so a group may be only a fragment of its pathway. Arrows are two-way because the pipeline did not curate directions.

1. sedoheptulose-7-phosphate:D-glyceraldehyde-3-phosphate glycolaldehydetransferase, EC 2.2.1.-, 2.2.1.1
   sedoheptulose 7-phosphate(2-) + 1-deoxy-1-imino-D-erythrose 4-phosphate ⇌ 3-amino-3-deoxy-D-fructose 6-phosphate + D-ribose 5-phosphate  (intracellular)
   Genes: bcf_16735 or bcf_18295

Genes: bcf_16735, bcf_18295